One subsystem of AA7 (Toepfer-Lab/C7-maize-syncom), a genome-scale metabolic model of an organism or community that the file does not name: 7 reactions and 9 genes.
The model file names no subsystems; reactions are grouped by the subsystem or pathway that their identifiers have in BiGG, VMH, KEGG or MetaCyc, so a group may be only a fragment of its pathway.

- L-Glutamine + H2O → L-Glutamate + Ammonium in the periplasm. Glutaminase (EC 1.4.1.13, 1.4.7.1, 3.5.1.2, 3.5.1.38, 4.3.3.6, 6.3.4.2, 6.3.5.2, 6.3.5.4, 6.3.5.5), encoded by WP_027920515.1. Rhea 15889, 15890; KEGG R00256; MetaNetX MNXR100030.
- ATP + L-Glutamate + Ammonium → ADP + L-Glutamine + H+ + Phosphate in the cytosol. Glutamine synthetase (EC 6.3.1.2), encoded by WP_079228726.1. Rhea 16169, 16170; KEGG R00253; MetaNetX MNXR100024.
- L-Glutamine + H2O → L-Glutamate + Ammonium in the cytosol. Glutaminase (EC 1.4.1.13, 1.4.7.1, 3.5.1.2, 3.5.1.38, 4.3.3.6, 6.3.4.2, 6.3.5.2, 6.3.5.4, 6.3.5.5), encoded by WP_079228817.1. Rhea 15889, 15890; KEGG R00256; MetaNetX MNXR100030.
- L-Glutamate + H2O + NAD+ ⇌ 2-Oxoglutarate + H+ + NADH + Ammonium in the cytosol. Glutamate dehydrogenase  NAD (EC 1.4.1.2, 1.4.1.3, 1.4.1.4), encoded by WP_079227109.1. Rhea 15133, 15134; KEGG R00243; MetaNetX MNXR100085.
- L-Glutamate + H2O + NADP+ ⇌ 2-Oxoglutarate + H+ + NADPH + Ammonium in the cytosol. Glutamate dehydrogenase (NADP) (EC 1.4.1.13, 1.4.1.3, 1.4.1.4), encoded by WP_079229789.1. Rhea 11612, 11613; KEGG R00248; MetaNetX MNXR100086.
- 2-Oxoglutarate + L-Glutamine + H+ + NADH → 2 L-Glutamate + NAD+ in the cytosol. Glutamate synthase  NADH2 (EC 1.4.1.14), encoded by WP_079228552.1. Rhea 13753, 13754; KEGG R00093; MetaNetX MNXR100289.
- 2-Oxoglutarate + L-Glutamine + H+ + NADPH → 2 L-Glutamate + NADP+ in the cytosol. Glutamate synthase (NADPH) (EC 1.4.1.13), encoded by WP_016715698.1 or (WP_079230042.1 and WP_079230043.1). Rhea 15501, 15502; KEGG R00114; MetaNetX MNXR100291.

Subsystem: Glutamate metabolism